Metabolic pathways - Xanthomonas oryzae pv. oryzicola BLS256 (part 7 of 8)
KEGG pathway xor01100
Organism: Xanthomonas oryzae pv. oryzicola BLS256 (Prokaryotes > Bacteria > other Gammaproteobacteria > Xanthomonas)
The steps and any description are KEGG's general ones. This genome's genes are matched to them by orthology.

Further reactions
Hydroxyproline <=> L-1-Pyrroline-3-hydroxy-5-carboxylate. Hydroxyproline + NADP+ <=> L-1-Pyrroline-3-hydroxy-5-carboxylate + NADPH + H+ (R03293, EC 1.5.1.2). Catalysed by pyrroline-5-carboxylate reductase: proC.
alpha-D-Ribose 1-phosphate <=> D-Ribose 5-phosphate (R01057, EC 5.4.2.2). Catalysed by phosphomannomutase / phosphoglucomutase: xanA, XOC_4230.
UMP <=> UTP. UTP + H2O <=> UMP + Diphosphate (R00662, EC 3.6.1.9, 3.6.1.-). Catalysed by nucleoside triphosphate diphosphatase: XOC_3250; nucleoside triphosphate pyrophosphatase: maf; UTP pyrophosphatase: XOC_3152.
UMP <=> Uridine. UMP + H2O <=> Uridine + Orthophosphate (R00963, EC 3.1.3.5). Catalysed by 5'-nucleotidase: XOC_0425, XOC_1825; 5'/3'-nucleotidase: surE.
UMP <=> Uracil. UMP + Diphosphate <=> Uracil + 5-Phospho-alpha-D-ribose 1-diphosphate (R00966, EC 2.4.2.9). Catalysed by uracil phosphoribosyltransferase: upp (XOC_1945).
UMP <=> Uracil. UMP + H2O <=> Uracil + D-Ribose 5-phosphate (R12955, EC 3.2.2.10). Catalysed by pyrimidine/purine-5'-nucleotide nucleosidase: XOC_2904.
Riboflavin <=> FMN. FMN + H2O <=> Riboflavin + Orthophosphate (R00548, EC 3.1.3.102, 3.1.3.2). Catalysed by 4-phytase / acid phosphatase: XOC_0877; acid phosphatase (class A): XOC_4684; FMN hydrolase / 5-amino-6-(5-phospho-D-ribitylamino)uracil phosphatase: XOC_4286.
Thiamin diphosphate <=> Thiamin monophosphate. Thiamin diphosphate + H2O <=> Thiamin monophosphate + Orthophosphate (R00615, EC 3.6.1.-). Catalysed by ribosome biogenesis GTPase / thiamine phosphate phosphatase: XOC_3761.
Thiamin diphosphate <=> Thiamin triphosphate. Thiamin diphosphate + ADP <=> Thiamin triphosphate + AMP (R11319, EC 2.7.4.3). Catalysed by adenylate kinase: adk.
1-Phosphatidyl-D-myo-inositol <=> Inositol 1-phosphate. 1-Phosphatidyl-D-myo-inositol + H2O <=> Inositol 1-phosphate + 1,2-Diacyl-sn-glycerol (R03332, EC 3.1.4.3). Catalysed by phospholipase C: XOC_1097, XOC_3369.
Inositol 1-phosphate <=> myo-Inositol. Inositol 1-phosphate + H2O <=> myo-Inositol + Orthophosphate (R01185, EC 3.1.3.25). Catalysed by myo-inositol-1(or 4)-monophosphatase: XOC_2117.
Menaquinone <=> Menaquinol. Menaquinone + H+ + NADH <=> Menaquinol + NAD+ (R02964, EC 1.6.5.2). Catalysed by NAD(P)H dehydrogenase (quinone): XOC_0989; NAD(P)H dehydrogenase (quinone): XOC_4348.
4-Hydroxybenzoate <=> 4-Hydroxybenzaldehyde. 4-Hydroxybenzaldehyde + NAD+ + H2O <=> 4-Hydroxybenzoate + NADH + H+ (R01293, EC 1.2.1.28). Catalysed by benzaldehyde dehydrogenase (NAD): XOC_4559.
4-Hydroxybenzoate <=> 3,4-Dihydroxybenzoate. 4-Hydroxybenzoate + Oxygen + NADPH + H+ <=> 3,4-Dihydroxybenzoate + NADP+ + H2O (R01298, EC 1.14.13.2). Catalysed by p-hydroxybenzoate 3-monooxygenase: pobA (XOC_4557).
2-Polyprenyl-6-methoxyphenol <=> 2-Polyprenyl-6-methoxy-1,4-benzoquinone. 2-Polyprenyl-6-methoxyphenol + Oxygen <=> 2-Polyprenyl-6-methoxy-1,4-benzoquinone + H2O (R08773, EC 1.14.13.-). Catalysed by 2-octaprenyl-6-methoxyphenol hydroxylase: ubiH.
2-Polyprenyl-6-methoxy-1,4-benzoquinone <=> 2-Polyprenyl-3-methyl-6-methoxy-1,4-benzoquinone. 2-Polyprenyl-6-methoxy-1,4-benzoquinone + S-Adenosyl-L-methionine <=> 2-Polyprenyl-3-methyl-6-methoxy-1,4-benzoquinone + S-Adenosyl-L-homocysteine (R08774). Catalysed by demethylmenaquinone methyltransferase / 2-methoxy-6-polyprenyl-1,4-benzoquinol methylase: XOC_0704.
2-Polyprenyl-3-methyl-6-methoxy-1,4-benzoquinone <=> 2-Polyprenyl-3-methyl-5-hydroxy-6-methoxy-1,4-benzoquinone. 2-Polyprenyl-3-methyl-6-methoxy-1,4-benzoquinone + Reduced acceptor + Oxygen <=> 2-Polyprenyl-3-methyl-5-hydroxy-6-methoxy-1,4-benzoquinone + Acceptor + H2O (R08775, EC 1.14.13.-). Catalysed by 3-demethoxyubiquinol 3-hydroxylase: XOC_0923; 3-demethoxyubiquinol 3-hydroxylase: XOC_4199.
Links Ubiquinol and Ubiquinone. 2 Ubiquinol + Oxygen + 4 H+ <=> 2 Ubiquinone + 2 H2O + 4 H+ (R11325, EC 7.1.1.7). Catalysed by cytochrome bd ubiquinol oxidase subunit I: XOC_1426, XOC_2733, XOC_4006; cytochrome bd ubiquinol oxidase subunit II: cydB (XOC_1427), cydB (XOC_4007).
Links Ubiquinol and Ubiquinone. 2 Ubiquinol + Oxygen + 8 H+ <=> 2 Ubiquinone + 2 H2O + 8 H+ (R11335, EC 7.1.1.3). Catalysed by cytochrome o ubiquinol oxidase subunit II: cyoA (XOC_3457); cytochrome o ubiquinol oxidase subunit I: cyoB (XOC_3456).
L-Homocysteine <=> L-Methionine. S-Methyl-L-methionine + L-Homocysteine <=> 2 L-Methionine (R11063, EC 2.1.1.10). Catalysed by homocysteine S-methyltransferase: XOC_3103.
meso-2,6-Diaminoheptanedioate <=> UDP-N-acetylmuramoyl-L-alanyl-gamma-D-glutamyl-meso-2,6-diaminopimelate. ATP + UDP-N-acetylmuramoyl-L-alanyl-D-glutamate + meso-2,6-Diaminoheptanedioate <=> ADP + Orthophosphate + UDP-N-acetylmuramoyl-L-alanyl-gamma-D-glutamyl-meso-2,6-diaminopimelate (R02788, EC 6.3.2.13). Catalysed by UDP-N-acetylmuramoyl-L-alanyl-D-glutamate--2,6-diaminopimelate ligase: XOC_0839.
UDP-N-acetylmuramoyl-L-alanyl-gamma-D-glutamyl-meso-2,6-diaminopimelate <=> UDP-N-acetylmuramoyl-L-alanyl-D-glutamyl-6-carboxy-L-lysyl-D-alanyl-D-alanine. ATP + UDP-N-acetylmuramoyl-L-alanyl-gamma-D-glutamyl-meso-2,6-diaminopimelate + D-Alanyl-D-alanine <=> ADP + Orthophosphate + UDP-N-acetylmuramoyl-L-alanyl-D-glutamyl-6-carboxy-L-lysyl-D-alanyl-D-alanine (R04617, EC 6.3.2.10). Catalysed by UDP-N-acetylmuramoyl-tripeptide--D-alanyl-D-alanine ligase: XOC_0840.
UDP-N-acetylmuramoyl-L-alanyl-D-glutamyl-6-carboxy-L-lysyl-D-alanyl-D-alanine <=> Undecaprenyl-diphospho-N-acetylmuramoyl-L-alanyl-D-glutamyl-meso-2,6-diaminopimeloyl-D-alanyl-D-alanine. UDP-N-acetylmuramoyl-L-alanyl-D-glutamyl-6-carboxy-L-lysyl-D-alanyl-D-alanine + di-trans,poly-cis-Undecaprenyl phosphate <=> UMP + Undecaprenyl-diphospho-N-acetylmuramoyl-L-alanyl-D-glutamyl-meso-2,6-diaminopimeloyl-D-alanyl-D-alanine (R05630, EC 2.7.8.13). Catalysed by phospho-N-acetylmuramoyl-pentapeptide-transferase: mraY (XOC_0841).
Undecaprenyl-diphospho-N-acetylmuramoyl-L-alanyl-D-glutamyl-meso-2,6-diaminopimeloyl-D-alanyl-D-alanine <=> Undecaprenyl-diphospho-N-acetylmuramoyl-(N-acetylglucosamine)-L-alanyl-D-glutamyl-meso-2,6-diaminopimeloyl-D-alanyl-D-alanine. Undecaprenyl-diphospho-N-acetylmuramoyl-L-alanyl-D-glutamyl-meso-2,6-diaminopimeloyl-D-alanyl-D-alanine + UDP-N-acetyl-alpha-D-glucosamine <=> Undecaprenyl-diphospho-N-acetylmuramoyl-(N-acetylglucosamine)-L-alanyl-D-glutamyl-meso-2,6-diaminopimeloyl-D-alanyl-D-alanine + UDP (R05032, EC 2.4.1.227). Catalysed by UDP-N-acetylglucosamine--N-acetylmuramyl-(pentapeptide) pyrophosphoryl-undecaprenol N-acetylglucosamine transferase: murG (XOC_0843).
UDP-glucose <=> D-Glucose 1-phosphate. UDP-glucose + H2O <=> UMP + D-Glucose 1-phosphate (R00287, EC 3.6.1.9). Catalysed by nucleoside triphosphate diphosphatase: XOC_3250.
Sucrose <=> D-Fructose. Sucrose + Amylose <=> D-Fructose + Amylose (R01823, EC 2.4.1.4). Catalysed by amylosucrase: XOC_3758.
alpha,alpha-Trehalose <=> D-Glucose. alpha,alpha-Trehalose + H2O <=> 2 D-Glucose (R00010, EC 3.2.1.28). Catalysed by alpha,alpha-trehalase: treA (XOC_0659).
UDP-glucose <=> alpha,alpha'-Trehalose 6-phosphate. UDP-glucose + alpha-D-Glucose 6-phosphate <=> UDP + alpha,alpha'-Trehalose 6-phosphate (R02737, EC 2.4.1.15). Catalysed by trehalose 6-phosphate synthase: XOC_3489.
alpha,alpha'-Trehalose 6-phosphate <=> alpha,alpha-Trehalose. alpha,alpha'-Trehalose 6-phosphate + H2O <=> alpha,alpha-Trehalose + Orthophosphate (R02778, EC 3.1.3.12). Catalysed by trehalose 6-phosphate phosphatase: otsB (XOC_3487).
Cellulose <=> Cellobiose. Cellulose + H2O <=> Cellulose + Cellobiose (R02886, EC 3.2.1.91). Catalysed by cellulose 1,4-beta-cellobiosidase: XOC_0644.
Cellobiose <=> D-Glucose. Cellobiose + H2O <=> 2 D-Glucose (R00306, EC 3.2.1.21). Catalysed by beta-glucosidase: XOC_0552, XOC_2177, XOC_3039, XOC_3261, XOC_4466.
Cellulose <=> Cellodextrin. Cellulose + H2O <=> Cellulose + Cellodextrin (R11307, EC 3.2.1.4). Catalysed by endoglucanase: XOC_0050, XOC_0051, XOC_0053, XOC_0671.
Cellodextrin <=> Cellobiose. Cellodextrin + (n-2) H2O <=> (n-2) D-Glucose + Cellobiose (R02887, EC 3.2.1.21). Catalysed by beta-glucosidase: XOC_0552, XOC_2177, XOC_3039, XOC_3261, XOC_4466.
Cellodextrin <=> Cellobiose (R11308, EC 3.2.1.4, 3.2.1.91). Catalysed by endoglucanase: XOC_0050, XOC_0051, XOC_0053, XOC_0671; cellulose 1,4-beta-cellobiosidase: XOC_0644.
beta-D-Glucoside <=> D-Glucose. beta-D-Glucoside + H2O <=> D-Glucose + ROH (R03527, EC 3.2.1.21). Catalysed by beta-glucosidase: XOC_0552, XOC_2177, XOC_3039, XOC_3261, XOC_4466.
D-Glucuronolactone <=> D-Glucarate. D-Glucuronolactone + NAD+ + 2 H2O <=> D-Glucarate + NADH + H+ (R02957, EC 1.2.1.3). Catalysed by aldehyde dehydrogenase (NAD+): XOC_0933.
L-Arabinono-1,4-lactone <=> L-Arabinonate. L-Arabinono-1,4-lactone + H2O <=> L-Arabinonate (R02526, EC 3.1.1.15). Catalysed by L-arabinonolactonase: XOC_2151.
O-Succinyl-L-homoserine <=> 2-Oxobutanoate. O-Succinyl-L-homoserine + H2O <=> 2-Oxobutanoate + Succinate + Ammonia (R00999, EC 2.5.1.48). Catalysed by cystathionine gamma-synthase: metB.
O-Succinyl-L-homoserine <=> L-Homocysteine. O-Succinyl-L-homoserine + Hydrogen sulfide <=> L-Homocysteine + Succinate (R01288, EC 2.5.1.48). Catalysed by cystathionine gamma-synthase: metB.
Indole-3-acetaldehyde <=> Indole-3-acetate. Indole-3-acetaldehyde + NAD+ + H2O <=> Indole-3-acetate + NADH + H+ (R02678, EC 1.2.1.3). Catalysed by aldehyde dehydrogenase (NAD+): XOC_0933.
L-Formylkynurenine <=> Formylanthranilate. L-Formylkynurenine + H2O <=> Formylanthranilate + L-Alanine (R03936, EC 3.7.1.3). Catalysed by kynureninase: kynU.
Anthranilate <=> L-Kynurenine. L-Kynurenine + H2O <=> Anthranilate + L-Alanine (R00987, EC 3.7.1.3). Catalysed by kynureninase: kynU.
3-Hydroxyanthranilate <=> Cinnavalininate. 2 3-Hydroxyanthranilate + 4 Oxygen <=> Cinnavalininate + 2 Superoxide + 2 Hydrogen peroxide + 2 H+ (R02670, EC 1.11.1.21, 1.11.1.6). Catalysed by catalase: katE (XOC_1265), XOC_4290, XOC_4325; catalase-peroxidase: katG.
Nicotinate D-ribonucleotide <=> Nicotinate. Nicotinate D-ribonucleotide + Diphosphate + ADP + Orthophosphate <=> Nicotinate + 5-Phospho-alpha-D-ribose 1-diphosphate + ATP + H2O + H+ (R01724, EC 6.3.4.21). Catalysed by nicotinate phosphoribosyltransferase: pncB (XOC_3781).
Nicotinate D-ribonucleotide <=> Deamino-NAD+. Deamino-NAD+ + H2O <=> AMP + Nicotinate D-ribonucleotide (R03004, EC 3.6.1.22, 3.6.1.9). Catalysed by NAD+ diphosphatase: XOC_4184; nucleoside triphosphate diphosphatase: XOC_3250.
Nicotinate D-ribonucleotide <=> Nicotinate D-ribonucleoside. Nicotinate D-ribonucleotide + H2O <=> Nicotinate D-ribonucleoside + Orthophosphate (R03346, EC 3.1.3.5). Catalysed by 5'-nucleotidase: XOC_0425, XOC_1825; 5'/3'-nucleotidase: surE.
NAD+ <=> NADP+. ATP + NAD+ <=> ADP + NADP+ (R00104, EC 2.7.1.23). Catalysed by NAD+ kinase: XOC_1824.
NAD+ <=> NADP+. NADPH + NAD+ + H+ <=> NADP+ + NADH + H+ (R13176, EC 7.1.1.1). Catalysed by proton-translocating NAD(P)+ transhydrogenase subunit alpha: XOC_0971, XOC_0977; proton-translocating NAD(P)+ transhydrogenase subunit beta: XOC_0978.
dGDP <=> dGTP. dGTP + Pyruvate <=> dGDP + Phosphoenolpyruvate (R01858, EC 2.7.1.40). Catalysed by pyruvate kinase: pyk.
dGDP <=> dGMP. ATP + dGMP <=> ADP + dGDP (R02090, EC 2.7.4.8). Catalysed by guanylate kinase: gmk.
dCDP <=> dCMP. ATP + dCMP <=> ADP + dCDP (R01665, EC 2.7.4.25). Catalysed by CMP/dCMP kinase: cmk.
4-Methyl-2-oxopentanoate <=> L-Leucine. L-Leucine + H2O + NAD+ <=> 4-Methyl-2-oxopentanoate + Ammonia + NADH + H+ (R01088, EC 1.4.1.9). Catalysed by leucine dehydrogenase: XOC_3153.
Links Enzyme N6-(lipoyl)lysine + 4-Methyl-2-oxopentanoate and [Dihydrolipoyllysine-residue (2-methylpropanoyl)transferase] S-(3-methylbutanoyl)dihydrolipoyllysine. 4-Methyl-2-oxopentanoate + Enzyme N6-(lipoyl)lysine <=> [Dihydrolipoyllysine-residue (2-methylpropanoyl)transferase] S-(3-methylbutanoyl)dihydrolipoyllysine + CO2 (R01702, EC 1.2.4.4). Catalysed by 2-oxoisovalerate dehydrogenase E1 component subunit alpha: XOC_0492; 2-oxoisovalerate dehydrogenase E1 component subunit beta: XOC_0491.
1,4-beta-D-Mannan <=> D-Mannose. 1,4-beta-D-Mannan + (n-1) H2O <=> n D-Mannose (R01332, EC 3.2.1.78). Catalysed by mannan endo-1,4-beta-mannosidase: XOC_2180.
L-Alanine <=> D-Alanine (R00401, EC 5.1.1.1). Catalysed by alanine racemase: alr (XOC_3958).
Indole <=> L-Tryptophan. L-Serine + Indole <=> L-Tryptophan + H2O (R00674, EC 4.2.1.20). Catalysed by tryptophan synthase alpha chain: trpA; tryptophan synthase beta chain: trpB.
Pyridoxal phosphate <=> Pyridoxamine phosphate. Pyridoxamine phosphate + H2O + Oxygen <=> Pyridoxal phosphate + Ammonia + Hydrogen peroxide (R00277, EC 1.4.3.5). Catalysed by pyridoxamine 5'-phosphate oxidase: pdxH.
Pyridoxamine phosphate <=> Pyridoxamine. ATP + Pyridoxamine <=> ADP + Pyridoxamine phosphate (R02493, EC 2.7.1.35). Catalysed by pyridoxine kinase: XOC_1742.
D-Gluconic acid <=> D-Glucono-1,5-lactone. D-Glucono-1,5-lactone + H2O <=> D-Gluconic acid (R01519, EC 3.1.1.17). Catalysed by gluconolactonase: XOC_0624, XOC_0939.
D-Glucono-1,5-lactone <=> D-Glucose. D-Glucose + Ubiquinone <=> D-Glucono-1,5-lactone + Ubiquinol (R06620, EC 1.1.5.2). Catalysed by quinoprotein glucose dehydrogenase: XOC_3491.
D-Gluconic acid <=> 6-Phospho-D-gluconate. ATP + D-Gluconic acid <=> ADP + 6-Phospho-D-gluconate (R01737, EC 2.7.1.12). Catalysed by gluconokinase: aroK (XOC_0354).
O-Phospho-L-serine <=> L-Cysteine. O-Phospho-L-serine + Hydrogen sulfide <=> L-Cysteine + Orthophosphate (R07274, EC 2.5.1.47). Catalysed by cysteine synthase: cysK, XOC_3893.
Tryptamine <=> Indole-3-acetaldehyde. Tryptamine + H2O + Oxygen <=> Indole-3-acetaldehyde + Ammonia + Hydrogen peroxide (R02173, EC 1.4.3.4). Catalysed by monoamine oxidase: XOC_3685.
Thymidine <=> dTMP. ATP + Thymidine <=> ADP + dTMP (R01567, EC 2.7.1.21). Catalysed by thymidine kinase: tdk (XOC_4651).
dTTP <=> dTMP. dTTP + H2O <=> dTMP + Diphosphate (R11323, EC 3.6.1.9, 3.6.1.-). Catalysed by nucleoside triphosphate diphosphatase: XOC_3250; nucleoside triphosphate pyrophosphatase: maf.
dTMP <=> Thymine. dTMP + H2O <=> Thymine + 2-Deoxy-D-ribose 1-phosphate (R12956, EC 3.2.2.10). Catalysed by pyrimidine/purine-5'-nucleotide nucleosidase: XOC_2904.
Thymidine <=> dTMP. dTMP + H2O <=> Thymidine + Orthophosphate (R01569, EC 3.1.3.5). Catalysed by 5'-nucleotidase: XOC_0425, XOC_1825; 5'/3'-nucleotidase: surE.
7,8-Diaminononanoate <=> 8-Amino-7-(carboxyamino)nonanoate. 7,8-Diaminononanoate + CO2 <=> 8-Amino-7-(carboxyamino)nonanoate (R12933, EC 6.3.3.3). Catalysed by dethiobiotin synthetase: XOC_3884.
3-Hydroxypimeloyl-CoA <=> 3-Oxopimeloyl-CoA. 3-Hydroxypimeloyl-CoA + NAD+ <=> 3-Oxopimeloyl-CoA + NADH + H+ (R05305, EC 1.1.1.35). Catalysed by 3-hydroxyacyl-CoA dehydrogenase / enoyl-CoA hydratase / 3-hydroxybutyryl-CoA epimerase: XOC_3189; 3-hydroxyacyl-CoA dehydrogenase: XOC_2424.
3-Oxopimeloyl-CoA <=> Glutaryl-CoA. 3-Oxopimeloyl-CoA + CoA <=> Glutaryl-CoA + Acetyl-CoA (R05586, EC 2.3.1.16). Catalysed by acetyl-CoA acyltransferase: XOC_2423.
Biotin <=> Biotinyl-5'-AMP. ATP + Biotin <=> Diphosphate + Biotinyl-5'-AMP (R01074, EC 6.3.4.15). Catalysed by BirA family transcriptional regulator, biotin operon repressor / biotin---[acetyl-CoA-carboxylase] ligase: XOC_4313.
Biotinyl-5'-AMP <=> Holo-[carboxylase]. Biotinyl-5'-AMP + Apo-[carboxylase] <=> AMP + Holo-[carboxylase] (R05145, EC 6.3.4.15). Catalysed by BirA family transcriptional regulator, biotin operon repressor / biotin---[acetyl-CoA-carboxylase] ligase: XOC_4313.
Allantoate <=> (S)-Ureidoglycine. Allantoate + H2O <=> (S)-Ureidoglycine + Ammonia + CO2 (R02423, EC 3.5.3.9). Catalysed by allantoate deiminase: XOC_4630.
HCO3- <=> CO2. HCO3- + H+ <=> CO2 + H2O (R10092, EC 4.2.1.1). Catalysed by carbonic anhydrase: XOC_1807, XOC_1834.
(S)-Ureidoglycine <=> Glycine. (S)-Ureidoglycine + Glyoxylate <=> Glycine + Oxalureate (R10908, EC 2.6.1.112). Catalysed by (S)-ureidoglycine---glyoxylate transaminase: XOC_4629.
alpha-Maltose 1-phosphate <=> Amylose. alpha-Maltose 1-phosphate + Amylose(n) <=> Orthophosphate + Amylose(n+2) (R09994, EC 2.4.99.16). Catalysed by starch synthase (maltosyl-transferring): XOC_0249.
Starch <=> Dextrin. Starch <=> Dextrin + Maltose (R02112, EC 3.2.1.1). Catalysed by maltose alpha-D-glucosyltransferase / alpha-amylase: XOC_0250.
Maltodextrin <=> Maltose. Maltodextrin + H2O <=> Maltose (R11262, EC 3.2.1.1). Catalysed by maltose alpha-D-glucosyltransferase / alpha-amylase: XOC_0250.
Maltose <=> alpha,alpha-Trehalose (R01557, EC 5.4.99.16). Catalysed by maltose alpha-D-glucosyltransferase / alpha-amylase: XOC_0250.
Maltose <=> D-Glucose. Amylose + n D-Glucose <=> n Maltose (R05196, EC 2.4.1.25). Catalysed by 4-alpha-glucanotransferase: malQ.
S-Adenosyl-L-homocysteine <=> S-Inosyl-L-homocysteine. S-Adenosyl-L-homocysteine + H2O <=> S-Inosyl-L-homocysteine + Ammonia (R00193, EC 3.5.4.28). Catalysed by 5-methylthioadenosine/S-adenosylhomocysteine deaminase: XOC_2124.
7,8-Dihydrobiopterin <=> Biopterin. 7,8-Dihydrobiopterin + NADP+ <=> Biopterin + NADPH + H+ (R12644, EC 1.5.1.33). Catalysed by pteridine reductase: XOC_0747.
Tetrahydrobiopterin <=> Biopterin. Tetrahydrobiopterin + 2 NADP+ <=> Biopterin + 2 NADPH + 2 H+ (R01812, EC 1.5.1.33). Catalysed by pteridine reductase: XOC_0747.
Tetrahydrobiopterin <=> 4a-Hydroxytetrahydrobiopterin. L-Phenylalanine + Tetrahydrobiopterin + Oxygen <=> L-Tyrosine + 4a-Hydroxytetrahydrobiopterin (R07211, EC 1.14.16.1). Catalysed by phenylalanine-4-hydroxylase: phhA.
4a-Hydroxytetrahydrobiopterin <=> Dihydrobiopterin. 4a-Hydroxytetrahydrobiopterin <=> Dihydrobiopterin + H2O (R04734, EC 4.2.1.96). Catalysed by 4a-hydroxytetrahydrobiopterin dehydratase: XOC_2560.
Tetrahydrobiopterin <=> 7,8-Dihydrobiopterin. Tetrahydrobiopterin + NADP+ <=> 7,8-Dihydrobiopterin + NADPH + H+ (R11765, EC 1.5.1.3, 1.5.1.33). Catalysed by dihydrofolate reductase: folA; pteridine reductase: XOC_0747.
Naringenin <=> Naringenin 7-O-beta-D-glucoside. Naringenin 7-O-beta-D-glucoside + H2O <=> Naringenin + beta-D-Glucose (R13081, EC 3.2.1.21). Catalysed by beta-glucosidase: XOC_0552, XOC_2177, XOC_3039, XOC_3261, XOC_4466.
Tyramine <=> 4-Hydroxyphenylacetaldehyde. Tyramine + H2O + Oxygen <=> 4-Hydroxyphenylacetaldehyde + Ammonia + Hydrogen peroxide (R02382, EC 1.4.3.4). Catalysed by monoamine oxidase: XOC_3685.
(S)-4-Hydroxymandelonitrile <=> Dhurrin. Dhurrin + H2O <=> (S)-4-Hydroxymandelonitrile + beta-D-Glucose (R10035, EC 3.2.1.21). Catalysed by beta-glucosidase: XOC_0552, XOC_2177, XOC_3039, XOC_3261, XOC_4466.
Reduced FMN <=> FMN. Reduced FMN + NADP+ <=> FMN + NADPH + H+ (R05706, EC 1.5.1.38). Catalysed by FMN reductase: XOC_4353.
S-(Hydroxymethyl)glutathione <=> S-Formylglutathione. S-(Hydroxymethyl)glutathione + NAD+ <=> S-Formylglutathione + NADH + H+ (R06983, EC 1.1.1.284). Catalysed by S-(hydroxymethyl)glutathione dehydrogenase / alcohol dehydrogenase: XOC_0794.
S-Formylglutathione <=> Formate. S-Formylglutathione + H2O <=> Formate + Glutathione (R00527, EC 3.1.2.12). Catalysed by S-formylglutathione hydrolase: fghA (XOC_0797).
(GalNAc)2 (GlcA)1 (S)2 <=> DWA-2. G12336 + H2O <=> DWA-2 + N-Acetylgalactosamine 4-sulfate (R07825, EC 3.2.1.35). Catalysed by hyaluronoglucosaminidase: XOC_4258.
Molybdoenzyme molybdenum cofactor <=> Guanylyl molybdenum cofactor. Molybdoenzyme molybdenum cofactor + GTP <=> Guanylyl molybdenum cofactor + Diphosphate (R11581, EC 2.7.7.77). Catalysed by molybdenum cofactor guanylyltransferase: XOC_2449.
Molybdoenzyme molybdenum cofactor <=> Cytidylyl molybdenum cofactor. Molybdoenzyme molybdenum cofactor + CTP <=> Cytidylyl molybdenum cofactor + Diphosphate (R11582, EC 2.7.7.76). Catalysed by molybdenum cofactor cytidylyltransferase: XOC_1522.
Dopamine <=> 3,4-Dihydroxyphenylacetaldehyde. Dopamine + H2O + Oxygen <=> 3,4-Dihydroxyphenylacetaldehyde + Ammonia + Hydrogen peroxide (R04300, EC 1.4.3.4). Catalysed by monoamine oxidase: XOC_3685.
3-Methoxytyramine <=> 3-Methoxy-4-hydroxyphenylacetaldehyde. 3-Methoxytyramine + H2O + Oxygen <=> 3-Methoxy-4-hydroxyphenylacetaldehyde + Hydrogen peroxide + Ammonia (R04890, EC 1.4.3.4). Catalysed by monoamine oxidase: XOC_3685.
Propanoate <=> Propanoyl-CoA. ATP + Propanoate + CoA <=> AMP + Diphosphate + Propanoyl-CoA (R00925, EC 6.2.1.1). Catalysed by acetyl-CoA synthetase: acsA.
D-Tagatose 6-phosphate <=> D-Tagatose 1,6-bisphosphate. D-Tagatose 6-phosphate + ATP <=> D-Tagatose 1,6-bisphosphate + ADP (R03236, EC 2.7.1.11). Catalysed by ATP-dependent phosphofructokinase / diphosphate-dependent phosphofructokinase: XOC_3700.
myo-Inositol 4-phosphate <=> myo-Inositol. myo-Inositol 4-phosphate + H2O <=> myo-Inositol + Orthophosphate (R01186, EC 3.1.3.25). Catalysed by myo-inositol-1(or 4)-monophosphatase: XOC_2117.
N-Carbamoylputrescine <=> Putrescine. N-Carbamoylputrescine + H2O <=> Putrescine + CO2 + Ammonia (R01152, EC 3.5.1.53). Catalysed by N-carbamoylputrescine amidase: XOC_2698.
4-Aminobutyraldehyde <=> 4-Aminobutanoate. 4-Aminobutyraldehyde + NADP+ + H2O <=> 4-Aminobutanoate + NADPH + H+ (R01986, EC 1.2.1.3). Catalysed by aldehyde dehydrogenase (NAD+): XOC_0933.
4-Aminobutyraldehyde <=> 4-Aminobutanoate. 4-Aminobutyraldehyde + NAD+ + H2O <=> 4-Aminobutanoate + NADH + H+ (R02549, EC 1.2.1.3). Catalysed by aldehyde dehydrogenase (NAD+): XOC_0933.
Putrescine <=> 4-Aminobutyraldehyde. Putrescine + Pyruvate <=> 4-Aminobutyraldehyde + L-Alanine (R08714, EC 2.6.1.113). Catalysed by putrescine---pyruvate transaminase: XOC_2015.
L-Noradrenaline <=> 3,4-Dihydroxymandelaldehyde. L-Noradrenaline + H2O + Oxygen <=> 3,4-Dihydroxymandelaldehyde + Ammonia + Hydrogen peroxide (R02532, EC 1.4.3.4). Catalysed by monoamine oxidase: XOC_3685.
3,4-Dihydroxymandelaldehyde <=> L-Adrenaline. L-Adrenaline + H2O + Oxygen <=> 3,4-Dihydroxymandelaldehyde + Methylamine + Hydrogen peroxide (R02919, EC 1.4.3.4). Catalysed by monoamine oxidase: XOC_3685.
L-Metanephrine <=> 3-Methoxy-4-hydroxyphenylglycolaldehyde. L-Metanephrine + H2O + Oxygen <=> 3-Methoxy-4-hydroxyphenylglycolaldehyde + Hydrogen peroxide + Methylamine (R04894, EC 1.4.3.4). Catalysed by monoamine oxidase: XOC_3685.
3,4-Dihydroxymandelaldehyde <=> 3,4-Dihydroxyphenylethyleneglycol. 3,4-Dihydroxyphenylethyleneglycol + NAD+ <=> 3,4-Dihydroxymandelaldehyde + NADH + H+ (R04880, EC 1.1.1.1). Catalysed by alcohol dehydrogenase: XOC_1619; S-(hydroxymethyl)glutathione dehydrogenase / alcohol dehydrogenase: XOC_0794.
L-Normetanephrine <=> 3-Methoxy-4-hydroxyphenylglycolaldehyde. L-Normetanephrine + H2O + Oxygen <=> 3-Methoxy-4-hydroxyphenylglycolaldehyde + Ammonia + Hydrogen peroxide (R04893, EC 1.4.3.4). Catalysed by monoamine oxidase: XOC_3685.
Creatinine <=> N-Methylhydantoin. Creatinine + H2O <=> N-Methylhydantoin + Ammonia (R02922, EC 3.5.4.21). Catalysed by cytosine/creatinine deaminase: XOC_0700.
L-Glutamate 5-semialdehyde <=> L-Glutamate. L-Glutamate 5-semialdehyde + NAD+ + H2O <=> L-Glutamate + NADH + H+ (R00245, EC 1.2.1.88). Catalysed by RHH-type transcriptional regulator, proline utilization regulon repressor / proline dehydrogenase / delta 1-pyrroline-5-carboxylate dehydrogenase: XOC_0531.
3'-Phosphoadenylyl sulfate <=> Adenylyl sulfate. 3'-Phosphoadenylyl sulfate + H2O <=> Adenylyl sulfate + Orthophosphate (R00508, EC 3.1.3.7). Catalysed by 3'(2'), 5'-bisphosphate nucleotidase: cysQ (XOC_3251).
Parapyruvate <=> Pyruvate. Parapyruvate <=> 2 Pyruvate (R00008, EC 4.1.3.17). Catalysed by 4-hydroxy-4-methyl-2-oxoglutarate aldolase: ligK (XOC_0386).
D-Galactose <=> D-Galactono-1,4-lactone. D-Galactose + NAD+ <=> D-Galactono-1,4-lactone + NADH + H+ (R01094, EC 1.1.1.48). Catalysed by D-galactose 1-dehydrogenase: XOC_0862.
D-Galactose <=> D-Galactono-1,4-lactone. D-Galactose + NADP+ <=> D-Galactono-1,4-lactone + NADPH + H+ (R01097, EC 1.1.1.48). Catalysed by D-galactose 1-dehydrogenase: XOC_0862.
Arabinan <=> L-Arabinose. Arabinan + H2O <=> Arabinan + L-Arabinose (R01762, EC 3.2.1.55). Catalysed by alpha-L-arabinofuranosidase: XOC_3426.
Lactose <=> alpha-D-Glucose + D-Galactose. Lactose + H2O <=> alpha-D-Glucose + D-Galactose (R01678, EC 3.2.1.23). Catalysed by beta-galactosidase: XOC_0755, XOC_3201.
sn-Glycerol 3-phosphate <=> Glycerone phosphate. sn-Glycerol 3-phosphate + NAD+ <=> Glycerone phosphate + NADH + H+ (R00842, EC 1.1.1.94). Catalysed by glycerol-3-phosphate dehydrogenase (NAD(P)+): XOC_0318.
sn-Glycerol 3-phosphate <=> Glycerone phosphate. sn-Glycerol 3-phosphate + NADP+ <=> Glycerone phosphate + NADPH + H+ (R00844, EC 1.1.1.94). Catalysed by glycerol-3-phosphate dehydrogenase (NAD(P)+): XOC_0318.
1-Organyl-2-lyso-sn-glycero-3-phosphocholine <=> 1-Radyl-2-acyl-sn-glycero-3-phosphocholine. 1-Radyl-2-acyl-sn-glycero-3-phosphocholine + H2O <=> 1-Organyl-2-lyso-sn-glycero-3-phosphocholine + Carboxylate (R07387, EC 3.1.1.4). Catalysed by phospholipase A1/A2: XOC_3017.
1,2-Diacyl-sn-glycerol <=> Phosphatidate. ATP + 1,2-Diacyl-sn-glycerol <=> ADP + Phosphatidate (R02240, EC 2.7.1.107). Catalysed by diacylglycerol kinase (ATP): dgkA (XOC_0904).
N-Acetyl-D-glucosamine 6-phosphate <=> D-Glucosamine 6-phosphate. N-Acetyl-D-glucosamine 6-phosphate + H2O <=> D-Glucosamine 6-phosphate + Acetate (R02059, EC 3.5.1.25). Catalysed by N-acetylglucosamine-6-phosphate deacetylase: nagA (XOC_0763).
3-(Methylthio)propanoate <=> 1,2-Dihydroxy-5-(methylthio)pent-1-en-3-one. 1,2-Dihydroxy-5-(methylthio)pent-1-en-3-one + Oxygen <=> 3-(Methylthio)propanoate + Formate + CO (R07363, EC 1.13.11.53). Catalysed by 1,2-dihydroxy-3-keto-5-methylthiopentene dioxygenase: XOC_2227.
Phytic acid <=> D-myo-Inositol 1,2,4,5,6-pentakisphosphate. Phytic acid + H2O <=> D-myo-Inositol 1,2,4,5,6-pentakisphosphate + Orthophosphate (R03371, EC 3.1.3.8). Catalysed by 3-phytase: XOC_1947.
Phytic acid <=> Inositol 1,2,3,5,6-pentakisphosphate. Phytic acid + H2O <=> Inositol 1,2,3,5,6-pentakisphosphate + Orthophosphate (R03372, EC 3.1.3.26). Catalysed by 4-phytase / acid phosphatase: XOC_0877.
Globotriaosylceramide <=> Globoside. H2O + Globoside <=> N-Acetyl-D-galactosamine + Globotriaosylceramide (R05963, EC 3.2.1.52). Catalysed by hexosaminidase: XOC_3259.
GM3 <=> GM2. GM2 + H2O <=> GM3 + N-Acetyl-D-galactosamine (R06004, EC 3.2.1.52). Catalysed by hexosaminidase: XOC_3259.
Pectate <=> D-Galacturonate. Pectate + H2O <=> D-Galacturonate + Pectate (R01982, EC 3.2.1.15). Catalysed by polygalacturonase: XOC_2128.
Pectate <=> 4-(4-Deoxy-alpha-D-gluc-4-enuronosyl)-D-galacturonate. Pectate <=> 4-(4-Deoxy-alpha-D-gluc-4-enuronosyl)-D-galacturonate + Pectate (R02361, EC 4.2.2.2). Catalysed by pectate lyase: pel (XOC_3823).
5-Dehydro-4-deoxy-D-glucuronate <=> (4S)-4,6-Dihydroxy-2,5-dioxohexanoate (R04383, EC 5.3.1.17). Catalysed by 4-deoxy-L-threo-5-hexosulose-uronate ketol-isomerase: XOC_0256.
Ethanolamine <=> Acetaldehyde. Ethanolamine <=> Acetaldehyde + Ammonia (R00749, EC 4.3.1.7). Catalysed by ethanolamine ammonia-lyase small subunit: XOC_2763.
CDP-diacylglycerol <=> Phosphatidylglycerophosphate. CDP-diacylglycerol + sn-Glycerol 3-phosphate <=> CMP + Phosphatidylglycerophosphate (R01801, EC 2.7.8.5). Catalysed by CDP-diacylglycerol---glycerol-3-phosphate 3-phosphatidyltransferase: pgsA (XOC_2583).
Cardiolipin <=> Phosphatidylglycerol. 2 Phosphatidylglycerol <=> Cardiolipin + Glycerol (R07390, EC 2.7.8.-). Catalysed by cardiolipin synthase A/B: XOC_0016, XOC_0388.
D-Glucose 6-phosphate <=> D-Glucose. ATP + D-Glucose <=> ADP + D-Glucose 6-phosphate (R00299, EC 2.7.1.2). Catalysed by glucokinase: glk.
D-Glucose 6-phosphate <=> D-Fructose 6-phosphate (R00771, EC 5.3.1.9). Catalysed by glucose-6-phosphate isomerase: pgi.
Lactosylceramide <=> Glucosylceramide. Lactosylceramide + H2O <=> Glucosylceramide + D-Galactose (R03355, EC 3.2.1.23). Catalysed by beta-galactosidase: XOC_0755, XOC_3201.
Lactosylceramide sulfate <=> Gangliotriaosylceramide-II3 sulfate. Gangliotriaosylceramide-II3 sulfate + H2O <=> Lactosylceramide sulfate + N-Acetyl-D-galactosamine (R12963, EC 3.2.1.52). Catalysed by hexosaminidase: XOC_3259.
Glutathione <=> Cys-Gly. Glutathione + H2O <=> Cys-Gly + L-Glutamate (R00494, EC 3.4.19.13). Catalysed by gamma-glutamyltranspeptidase / glutathione hydrolase: ggt (XOC_1944).
Cys-Gly <=> Glycine + L-Cysteine. Cys-Gly + H2O <=> L-Cysteine + Glycine (R00899, EC 3.4.11.1). Catalysed by leucyl aminopeptidase: pepA (XOC_3817), XOC_4287.
